Biosynthesis of nucleotide sugars - Medicago truncatula (barrel medic)
KEGG pathway mtr01250
Organism: Medicago truncatula (barrel medic) (Eukaryotes > Plants > Eudicots > Pea family)
Projected from a reference pathway through KEGG orthologs, so not all of it need apply to this organism.
Class: Pathway map

[UDP-GlcNAc biosynthesis, eukaryotes, Fru-6P => UDP-GlcNAc (module M00892, complete in this genome)]
Step 1: D-Fructose 6-phosphate => D-Glucosamine 6-phosphate. L-Glutamine + D-Fructose 6-phosphate <=> L-Glutamate + D-Glucosamine 6-phosphate (R00768, EC 2.6.1.16). Catalysed by glutamine---fructose-6-phosphate transaminase (isomerizing): 11442547.
Step 2: D-Glucosamine 6-phosphate => N-Acetyl-D-glucosamine 6-phosphate. Acetyl-CoA + D-Glucosamine 6-phosphate <=> CoA + N-Acetyl-D-glucosamine 6-phosphate (R02058, EC 2.3.1.4). Catalysed by glucosamine-phosphate N-acetyltransferase: 11434768.
Step 3: N-Acetyl-D-glucosamine 6-phosphate <=> N-Acetyl-alpha-D-glucosamine 1-phosphate (R08193, EC 5.4.2.3). Catalysed by phosphoacetylglucosamine mutase: 11429004.
Step 4: N-Acetyl-alpha-D-glucosamine 1-phosphate => UDP-N-acetyl-alpha-D-glucosamine. UTP + N-Acetyl-alpha-D-glucosamine 1-phosphate <=> Diphosphate + UDP-N-acetyl-alpha-D-glucosamine (R00416, EC 2.7.7.23). Catalysed by UDP-N-acetylglucosamine/UDP-N-acetylgalactosamine diphosphorylase: 25493414.

[UDP-Glc biosynthesis, Glc => UDP-Glc (module M00549, complete in this genome)]
Step 1: alpha-D-Glucose => alpha-D-Glucose 6-phosphate. ATP + alpha-D-Glucose <=> ADP + alpha-D-Glucose 6-phosphate (R01786, EC 2.7.1.1). Catalysed by hexokinase: 11408101, 11421234, 11421510, 11426910, 25496982.
Step 2: alpha-D-Glucose 6-phosphate => D-Glucose 1-phosphate. D-Glucose 1-phosphate <=> alpha-D-Glucose 6-phosphate (R00959, EC 5.4.2.2). Catalysed by phosphoglucomutase: 11413693, 11414670.
Step 3: D-Glucose 1-phosphate => UDP-glucose. UTP + D-Glucose 1-phosphate <=> Diphosphate + UDP-glucose (R00289, EC 2.7.7.64, 2.7.7.9). Catalysed by UTP--glucose-1-phosphate uridylyltransferase: 11405188, 11414320, 11442099; UDP-sugar pyrophosphorylase: 25489712.

[UDP-Xyl/L-Ara biosynthesis, UDP-Glc => UDP-Xyl => UDP-L-Ala (module M00997, complete in this genome)]
Step 1: UDP-glucose => UDP-glucuronate. UDP-glucose + H2O + 2 NAD+ <=> UDP-glucuronate + 2 NADH + 2 H+ (R00286, EC 1.1.1.22). Catalysed by UDPglucose 6-dehydrogenase: 11415271, 11416106, 11440905, 25493872.
Step 2: UDP-glucuronate => UDP-D-xylose. UDP-glucuronate <=> UDP-D-xylose + CO2 (R01384, EC 4.1.1.35). Catalysed by UDP-glucuronate decarboxylase: 11410210, 11413173, 11417070, 11420132, 25484089; UDP-apiose/xylose synthase: 11443450, 25485417, 25492333.
Step 3: UDP-D-xylose <=> UDP-L-arabinose. UDP-L-arabinose <=> UDP-D-xylose (R01473, EC 5.1.3.5). Catalysed by UDP-arabinose 4-epimerase: 11432151, 25486356.

[UDP-L-Rha biosynthesis, UDP-Glc => UDP-L-Rha (module M01021, complete in this genome)]
Step 1: UDP-glucose => UDP-4-dehydro-6-deoxy-D-glucose. UDP-glucose <=> UDP-4-dehydro-6-deoxy-D-glucose + H2O (R00293, EC 4.2.1.76). Catalysed by UDP-glucose 4,6-dehydratase: 11434660, 25479851, 25487192.
Step 2: UDP-4-dehydro-6-deoxy-D-glucose <=> UDP-4-keto-rhamnose (R08704, EC 1.1.1.-, 5.1.3.-). Catalysed by 3,5-epimerase/4-reductase: 25493641.
Step 3: UDP-4-keto-rhamnose => UDP-L-rhamnose. UDP-4-keto-rhamnose + NADPH + H+ <=> UDP-L-rhamnose + NADP+ (R08705, EC 1.1.1.-). Catalysed by 3,5-epimerase/4-reductase: 25493641.

[UDP-GlcA biosynthesis, myo-inositol => GlcA => UDP-GlcA (module M00994, complete in this genome)]
Step 1: myo-Inositol => D-Glucuronate. myo-Inositol + Oxygen <=> D-Glucuronate + H2O (R01184, EC 1.13.99.1). Catalysed by inositol oxygenase: 11413679, 25500368.
Step 2: D-Glucuronate => D-Glucuronate 1-phosphate. ATP + D-Glucuronate <=> ADP + D-Glucuronate 1-phosphate (R01476, EC 2.7.1.43). Catalysed by glucuronokinase: 25495112.
Step 3: D-Glucuronate 1-phosphate => UDP-glucuronate. UTP + D-Glucuronate 1-phosphate <=> Diphosphate + UDP-glucuronate (R01381, EC 2.7.7.64). Catalysed by UDP-sugar pyrophosphorylase: 25489712.

[GDP-Man biosynthesis, Man => GDP-Man (module M01015, complete in this genome)]
Step 1: D-Mannose => D-Mannose 6-phosphate. ATP + D-Mannose <=> ADP + D-Mannose 6-phosphate (R01326, EC 2.7.1.1). Catalysed by hexokinase: 11408101, 11421234, 11421510, 11426910, 25496982.
Step 2: D-Mannose 6-phosphate <=> D-Mannose 1-phosphate (R01818, EC 5.4.2.8). Catalysed by phosphomannomutase: 11436930.
Step 3: D-Mannose 1-phosphate => GDP-mannose. GTP + D-Mannose 1-phosphate <=> Diphosphate + GDP-mannose (R00885, EC 2.7.7.13). Catalysed by mannose-1-phosphate guanylyltransferase: 11405162, 11434430, 25489573.

[UDP-L-Ara biosynthesis, L-Ala => UDP-L-Ala (module M00998, complete in this genome)]
Step 1: L-Arabinose => beta-L-Arabinose 1-phosphate. ATP + L-Arabinose <=> ADP + beta-L-Arabinose 1-phosphate (R01754, EC 2.7.1.46). Catalysed by L-arabinokinase: 11425676.
Step 2: beta-L-Arabinose 1-phosphate => UDP-L-arabinose. UTP + beta-L-Arabinose 1-phosphate <=> Diphosphate + UDP-L-arabinose (R03077, EC 2.7.7.64). Catalysed by UDP-sugar pyrophosphorylase: 25489712.

[GDP-L-Fuc biosynthesis, GDP-Man => GDP-L-Fuc (module M01016, complete in this genome)]
Step 1: GDP-mannose => GDP-4-dehydro-6-deoxy-D-mannose. GDP-mannose <=> GDP-4-dehydro-6-deoxy-D-mannose + H2O (R00888, EC 4.2.1.47). Catalysed by GDPmannose 4,6-dehydratase: 11424815, 11429397.
Step 2: GDP-4-dehydro-6-deoxy-D-mannose => GDP-L-fucose. GDP-L-fucose + NADP+ <=> GDP-4-dehydro-6-deoxy-D-mannose + NADPH + H+ (R05692, EC 1.1.1.271). Catalysed by GDP-L-fucose synthase: 11442032.

[GDP-L-Fuc biosynthesis, L-Fuc => GDP-L-Fuc (module M01001, complete in this genome)]
Step 1: L-Fucose => L-Fucose 1-phosphate. ATP + L-Fucose <=> ADP + L-Fucose 1-phosphate (R03161, EC 2.7.1.52). Catalysed by fucokinase / fucose-1-phosphate guanylyltransferase: 11435147.
Step 2: L-Fucose 1-phosphate => GDP-L-fucose. GTP + L-Fucose 1-phosphate <=> Diphosphate + GDP-L-fucose (R01951, EC 2.7.7.30). Catalysed by fucokinase / fucose-1-phosphate guanylyltransferase: 11435147.

[CMP-KDO biosynthesis, ribulose-5P => CMP-KDO (module M00063, partly present)]
Step 1: D-Ribulose 5-phosphate => D-Arabinose 5-phosphate. D-Arabinose 5-phosphate <=> D-Ribulose 5-phosphate (R01530, EC 5.3.1.13). Catalysed by arabinose-5-phosphate isomerase: 25499271.
Step 2: D-Arabinose 5-phosphate => 3-Deoxy-D-manno-octulosonate 8-phosphate. 3-Deoxy-D-manno-octulosonate 8-phosphate + Orthophosphate <=> Phosphoenolpyruvate + D-Arabinose 5-phosphate + H2O (R03254, EC 2.5.1.55). Catalysed by 2-dehydro-3-deoxyphosphooctonate aldolase (KDO 8-P synthase): 11437185.
Step 3: 3-Deoxy-D-manno-octulosonate 8-phosphate => 3-Deoxy-D-manno-octulosonate. Reaction R03350. No gene is listed for this step.
Step 4: 3-Deoxy-D-manno-octulosonate => CMP-3-deoxy-D-manno-octulosonate. CTP + 3-Deoxy-D-manno-octulosonate <=> Diphosphate + CMP-3-deoxy-D-manno-octulosonate (R03351, EC 2.7.7.38). Catalysed by 3-deoxy-manno-octulosonate cytidylyltransferase (CMP-KDO synthetase): 25483746.

[Further reactions]
  D-Fructose 6-phosphate <=> D-Mannose 6-phosphate. D-Mannose 6-phosphate <=> D-Fructose 6-phosphate (R00772, EC 5.3.1.8). Catalysed by mannose-6-phosphate isomerase: 25497434.
  N-Acetyl-alpha-D-galactosamine 1-phosphate => UDP-N-acetyl-D-galactosamine. UTP + N-Acetyl-alpha-D-galactosamine 1-phosphate <=> Diphosphate + UDP-N-acetyl-D-galactosamine (R10183, EC 2.7.7.83). Catalysed by UDP-N-acetylglucosamine/UDP-N-acetylgalactosamine diphosphorylase: 25493414.
  N-Acetyl-D-glucosamine => N-Acetyl-D-glucosamine 6-phosphate. ATP + N-Acetyl-D-glucosamine <=> ADP + N-Acetyl-D-glucosamine 6-phosphate (R01201, EC 2.7.1.59). Catalysed by N-acetylglucosamine kinase: 11436592.
  alpha-D-Galactose 1-phosphate => UDP-alpha-D-galactose. UDP-glucose + alpha-D-Galactose 1-phosphate <=> D-Glucose 1-phosphate + UDP-alpha-D-galactose (R00955, EC 2.7.7.12). Catalysed by UDPglucose--hexose-1-phosphate uridylyltransferase: 11414501, 11427700.
  UDP-glucuronate <=> UDP-D-galacturonate (R01385, EC 5.1.3.6). Catalysed by UDP-glucuronate 4-epimerase: 11421272, 11433233, 11443118, 25480941, 25493624, 25494274.
  UDP-glucose <=> UDP-alpha-D-galactose (R00291, EC 5.1.3.2). Catalysed by UDP-glucose 4-epimerase: 11427482, 11439983, 25494359, 25502020, 25502196.
  D-Glucose 1-phosphate => ADP-glucose. ATP + D-Glucose 1-phosphate <=> Diphosphate + ADP-glucose (R00948, EC 2.7.7.27). Catalysed by glucose-1-phosphate adenylyltransferase: 11417144, 11418220, 11418715, 11430038, 11436552, 11443131, 120577897, 25490207.
  GDP-mannose <=> GDP-L-galactose (R00889, EC 5.1.3.18). Catalysed by GDP-D-mannose 3', 5'-epimerase: 11429807, 25484645.
  GDP-mannose <=> GDP-L-gulose (R07672, EC 5.1.3.18). Catalysed by GDP-D-mannose 3', 5'-epimerase: 11429807, 25484645.
  alpha-D-Glucose 6-phosphate <=> D-Fructose 6-phosphate (R13199, EC 5.3.1.9). Catalysed by glucose-6-phosphate isomerase: 11426025, 11434432.
  UDP-glucose => UDP-6-sulfoquinovose. UDP-glucose + Sulfite <=> UDP-6-sulfoquinovose + H2O (R05775, EC 3.13.1.1). Catalysed by UDP-sulfoquinovose synthase: 11416129.
  UDP-glucuronate => UDP-apiose. UDP-glucuronate <=> UDP-apiose + CO2 (R01386). Catalysed by UDP-apiose/xylose synthase: 11443450, 25485417, 25492333.
  UDP-L-arabinose <=> UDP-L-arabinofuranose (R09009, EC 5.4.99.30). Catalysed by reversibly glycosylated polypeptide / UDP-arabinopyranose mutase: 11415811, 11433134, 25488435, 25495425, 25497598.
  D-Fructose => D-Fructose 6-phosphate. ATP + D-Fructose <=> ADP + D-Fructose 6-phosphate (R00760, EC 2.7.1.1, 2.7.1.4). Catalysed by hexokinase: 11408101, 11421234, 11421510, 11426910, 25496982; fructokinase: 11415100, 11415131, 11431875, 11432101, 11436464, 11442434, 25483743, 25484497, 25492671.
  D-Glucosamine => D-Glucosamine 6-phosphate. ATP + D-Glucosamine <=> ADP + D-Glucosamine 6-phosphate (R01961, EC 2.7.1.1). Catalysed by hexokinase: 11408101, 11421234, 11421510, 11426910, 25496982.
  D-Galacturonate => 1-Phospho-alpha-D-galacturonate. ATP + D-Galacturonate <=> ADP + 1-Phospho-alpha-D-galacturonate (R01980, EC 2.7.1.44). Catalysed by galacturonokinase: 11442178.
  N-Acetyl-D-galactosamine => N-Acetyl-alpha-D-galactosamine 1-phosphate. N-Acetyl-D-galactosamine + ATP <=> N-Acetyl-alpha-D-galactosamine 1-phosphate + ADP (R08967, EC 2.7.1.157). Catalysed by N-acetylgalactosamine kinase: 11418335.

[Modules complete in this genome]
  UDP-Glc biosynthesis, Glc => UDP-Glc (M00549)
  UDP-GlcNAc biosynthesis, eukaryotes, Fru-6P => UDP-GlcNAc (M00892)
  UDP-L-Ara biosynthesis, L-Ala => UDP-L-Ala (M00998)
  GDP-L-Fuc biosynthesis, GDP-Man => GDP-L-Fuc (M01016)
  UDP-Xyl/L-Ara biosynthesis, UDP-Glc => UDP-Xyl => UDP-L-Ala (M00997)
  UDP-GlcA/GalA biosynthesis, UDP-Glc => UDP-GlcA => UDP-GalA (M00999)
  UDP-L-Rha biosynthesis, UDP-Glc => UDP-L-Rha (M01021)
  UDP-GlcA biosynthesis, myo-inositol => GlcA => UDP-GlcA (M00994)
  UDP-GlcNAc biosynthesis, GlcNAc => UDP-GlcNAc (M01003)
  GDP-Man biosynthesis, Man => GDP-Man (M01015)
  GDP-L-Fuc biosynthesis, L-Fuc => GDP-L-Fuc (M01001)
  GDP-Man biosynthesis, Fru-6P => GDP-Man (M01000)
